A KEGG organism pathway
Organism: Cellvibrio sp. KY-GH-1 (Prokaryotes > Bacteria > other Gammaproteobacteria > Cellvibrio)
The steps and any description are KEGG's general ones. This genome's genes are matched to them by orthology.

Genes:
* D0C16_22770: secretion protein [K12340]
* D0C16_05805: HlyD family type I secretion periplasmic adaptor subunit [K11003]
* D0C16_09860: HlyD family type I secretion periplasmic adaptor subunit [K11003]
* D0C16_05820: hypothetical protein [K11004]
* D0C16_09865: type I secretion system permease/ATPase [K11004]
* D0C16_15895: type II secretion system protein GspD [K02453]
* gspD (D0C16_18655): type II secretion system protein GspD [K02453]
* gspC (D0C16_18650): type II secretion system protein GspC [K02452]
* D0C16_15950: type II secretion system F family protein [K02455]
* gspF (D0C16_18665): type II secretion system protein GspF [K02455]
* D0C16_15940: type II secretion system protein [K02456]
* gspG (D0C16_15945): type II secretion system protein GspG [K02456]
* gspG (D0C16_18670): type II secretion system protein GspG [K02456]
* gspH (D0C16_18675): type II secretion system protein GspH [K02457]
* D0C16_15935: prepilin-type N-terminal cleavage/methylation domain-containing protein [K02458]
* gspI (D0C16_18680): type II secretion system protein GspI [K02458]
* D0C16_15930: prepilin-type N-terminal cleavage/methylation domain-containing protein [K02459]
* D0C16_18685: type II secretion system protein GspJ [K02459]
* D0C16_15925: hypothetical protein [K02460]
* D0C16_18690: general secretion pathway protein GspK [K02460]
* D0C16_18695: general secretion pathway protein GspL [K02461]
* D0C16_18700: type II secretion system protein M [K02462]
* D0C16_14400: type II/IV secretion system protein [K02454; EC 7.4.2.8]
* D0C16_15955: type II/IV secretion system protein [K02454; EC 7.4.2.8]
* gspE (D0C16_18660): type II secretion system protein GspE [K02454; EC 7.4.2.8]
* secD (D0C16_05005): protein translocase subunit SecD [K03072]
* secD (D0C16_13160): protein translocase subunit SecD [K12257]
* secF (D0C16_05000): protein translocase subunit SecF [K03074]
* secE (D0C16_19605): preprotein translocase subunit SecE [K03073]
* secG (D0C16_09330): preprotein translocase subunit SecG [K03075]
* secY (D0C16_19770): preprotein translocase subunit SecY [K03076]
* yajC (D0C16_02065): preprotein translocase subunit YajC [K03210]
* yidC (D0C16_16965): membrane protein insertase YidC [K03217]
* secA (D0C16_11470): preprotein translocase subunit SecA [K03070; EC 7.4.2.8]
* ftsY (D0C16_16195): signal recognition particle-docking protein FtsY [K03110]
* secB (D0C16_17995): protein-export chaperone SecB [K03071]
* tatA (D0C16_19940): twin-arginine translocase TatA/TatE family subunit [K03116]
* tatB (D0C16_19935): twin-arginine translocase subunit TatB [K03117]
* tatC (D0C16_19930): twin-arginine translocase subunit TatC [K03118]
* tssI (D0C16_12680): type VI secretion system tip protein VgrG [K11904]
* D0C16_12615: Hcp1 family type VI secretion system effector [K11903]
* D0C16_15985: hypothetical protein [K11903]
* tssJ (D0C16_12575): type VI secretion system lipoprotein TssJ [K11906]
* tssM (D0C16_12560): type VI secretion system membrane subunit TssM [K11891]
* D0C16_12565: type VI secretion system protein TssL [K11892]
* tssH (D0C16_12655): type VI secretion system ATPase TssH [K11907]
* D0C16_01990: serine/threonine protein kinase [K11912; EC 2.7.11.1]
* D0C16_09180: serine/threonine protein kinase [K11912; EC 2.7.11.1]

Name of this pathway: Bacterial secretion system - Cellvibrio sp. KY-GH-1
KEGG pathway ceg03070
Class: Environmental Information Processing > Membrane transport
